Pathway: Metabolic pathways - Macadamia integrifolia (macadamia nut) (part 3 of 14)
KEGG pathway ming01100
Organism: Macadamia integrifolia (macadamia nut) (Eukaryotes > Plants > Eudicots > Protea family)
Derived from the reference map by orthology, which does not show that the pathway is active here.

Histidine biosynthesis, PRPP => histidine (module M00026, complete in this genome)
8. L-Histidinol phosphate <=> L-Histidinol. L-Histidinol phosphate + H2O <=> L-Histidinol + Orthophosphate (R03013, EC 3.1.3.15). Catalysed by inositol-phosphate phosphatase / L-galactose 1-phosphate phosphatase / histidinol-phosphatase: 122072599, 122091979.
9. L-Histidinol <=> L-Histidinal. L-Histidinol + NAD+ <=> L-Histidinal + NADH + H+ (R03012, EC 1.1.1.23). Catalysed by histidinol dehydrogenase: 122079880.
10. L-Histidinal <=> L-Histidine. L-Histidinal + H2O + NAD+ <=> L-Histidine + NADH + H+ (R01163, EC 1.1.1.23). Catalysed by histidinol dehydrogenase: 122079880.

De novo purine biosynthesis, PRPP + glutamine => IMP (module M00048, complete in this genome)
1. 5-Phospho-alpha-D-ribose 1-diphosphate + L-Glutamine <=> 5-Phosphoribosylamine. 5-Phosphoribosylamine + Diphosphate + L-Glutamate <=> L-Glutamine + 5-Phospho-alpha-D-ribose 1-diphosphate + H2O (R01072, EC 2.4.2.14). Catalysed by amidophosphoribosyltransferase: 122067397, 122071199.
2. 5-Phosphoribosylamine <=> 5'-Phosphoribosylglycinamide. ATP + 5-Phosphoribosylamine + Glycine <=> ADP + Orthophosphate + 5'-Phosphoribosylglycinamide (R04144, EC 6.3.4.13). Catalysed by phosphoribosylamine---glycine ligase: 122082315.
3. 5'-Phosphoribosylglycinamide <=> 5'-Phosphoribosyl-N-formylglycinamide. 10-Formyltetrahydrofolate + 5'-Phosphoribosylglycinamide <=> Tetrahydrofolate + 5'-Phosphoribosyl-N-formylglycinamide (R04325, EC 2.1.2.2). Catalysed by phosphoribosylglycinamide formyltransferase: 122071481.
4. 5'-Phosphoribosyl-N-formylglycinamide <=> 2-(Formamido)-N1-(5'-phosphoribosyl)acetamidine. ATP + 5'-Phosphoribosyl-N-formylglycinamide + L-Glutamine + H2O <=> ADP + Orthophosphate + 2-(Formamido)-N1-(5'-phosphoribosyl)acetamidine + L-Glutamate (R04463, EC 6.3.5.3). Catalysed by phosphoribosylformylglycinamidine synthase: 122057879, 122084649.
5. 2-(Formamido)-N1-(5'-phosphoribosyl)acetamidine <=> Aminoimidazole ribotide. ATP + 2-(Formamido)-N1-(5'-phosphoribosyl)acetamidine <=> ADP + Orthophosphate + Aminoimidazole ribotide (R04208, EC 6.3.3.1). Catalysed by phosphoribosylformylglycinamidine cyclo-ligase: 122067072, 122079789, 122090749.
6. Aminoimidazole ribotide <=> 5-Carboxyamino-1-(5-phospho-D-ribosyl)imidazole. Reaction R07404. No gene is listed for this step.
7. 5-Carboxyamino-1-(5-phospho-D-ribosyl)imidazole <=> 1-(5-Phospho-D-ribosyl)-5-amino-4-imidazolecarboxylate. Reaction R07405. No gene is listed for this step.
- Alternative to steps 6-7: Aminoimidazole ribotide <=> 1-(5-Phospho-D-ribosyl)-5-amino-4-imidazolecarboxylate. 1-(5-Phospho-D-ribosyl)-5-amino-4-imidazolecarboxylate <=> Aminoimidazole ribotide + CO2 (R04209, EC 4.1.1.21). Catalysed by phosphoribosylaminoimidazole carboxylase: 122072792, 122081867.
8. 1-(5-Phospho-D-ribosyl)-5-amino-4-imidazolecarboxylate <=> 1-(5'-Phosphoribosyl)-5-amino-4-(N-succinocarboxamide)-imidazole. ATP + 1-(5-Phospho-D-ribosyl)-5-amino-4-imidazolecarboxylate + L-Aspartate <=> ADP + Orthophosphate + 1-(5'-Phosphoribosyl)-5-amino-4-(N-succinocarboxamide)-imidazole (R04591, EC 6.3.2.6). Catalysed by phosphoribosylaminoimidazole-succinocarboxamide synthase: 122079368.
9. 1-(5'-Phosphoribosyl)-5-amino-4-(N-succinocarboxamide)-imidazole <=> 1-(5'-Phosphoribosyl)-5-amino-4-imidazolecarboxamide. 1-(5'-Phosphoribosyl)-5-amino-4-(N-succinocarboxamide)-imidazole <=> Fumarate + 1-(5'-Phosphoribosyl)-5-amino-4-imidazolecarboxamide (R04559, EC 4.3.2.2). Catalysed by adenylosuccinate lyase: 122086276.
10. 1-(5'-Phosphoribosyl)-5-amino-4-imidazolecarboxamide <=> 1-(5'-Phosphoribosyl)-5-formamido-4-imidazolecarboxamide. 10-Formyltetrahydrofolate + 1-(5'-Phosphoribosyl)-5-amino-4-imidazolecarboxamide <=> Tetrahydrofolate + 1-(5'-Phosphoribosyl)-5-formamido-4-imidazolecarboxamide (R04560, EC 2.1.2.3). Catalysed by phosphoribosylaminoimidazolecarboxamide formyltransferase / IMP cyclohydrolase: 122059513.
11. 1-(5'-Phosphoribosyl)-5-formamido-4-imidazolecarboxamide <=> IMP. IMP + H2O <=> 1-(5'-Phosphoribosyl)-5-formamido-4-imidazolecarboxamide (R01127, EC 3.5.4.10). Catalysed by phosphoribosylaminoimidazolecarboxamide formyltransferase / IMP cyclohydrolase: 122059513.

Methionine salvage pathway (module M00034, complete in this genome)
1. L-Methionine <=> S-Adenosyl-L-methionine. Orthophosphate + Diphosphate + S-Adenosyl-L-methionine <=> ATP + L-Methionine + H2O (R00177, EC 2.5.1.6). Catalysed by S-adenosylmethionine synthetase: 122058023, 122058196, 122074596, 122082595, 122091885.
2. S-Adenosyl-L-methionine <=> S-Adenosylmethioninamine. S-Adenosyl-L-methionine + H+ <=> S-Adenosylmethioninamine + CO2 (R00178, EC 4.1.1.50). Catalysed by S-adenosylmethionine decarboxylase: 122058289, 122069060, 122080860, 122089288, 122091969.
3. S-Adenosylmethioninamine <=> 5'-Methylthioadenosine. S-Adenosylmethioninamine + Putrescine <=> 5'-Methylthioadenosine + Spermidine (R01920, EC 2.5.1.16). Catalysed by spermidine synthase: 122075772, 122077746, 122080744, 122082707.
4. 5'-Methylthioadenosine <=> 5-Methylthio-D-ribose. 5'-Methylthioadenosine + H2O <=> Adenine + 5-Methylthio-D-ribose (R01401, EC 3.2.2.16). Catalysed by 5'-methylthioadenosine nucleosidase: 122073332, 122073333, 122083366.
5. 5-Methylthio-D-ribose <=> S-Methyl-5-thio-D-ribose 1-phosphate. ATP + 5-Methylthio-D-ribose <=> ADP + S-Methyl-5-thio-D-ribose 1-phosphate (R04143, EC 2.7.1.100). Catalysed by 5-methylthioribose kinase: 122081798.
6. S-Methyl-5-thio-D-ribose 1-phosphate <=> S-Methyl-5-thio-D-ribulose 1-phosphate (R04420, EC 5.3.1.23). Catalysed by methylthioribose-1-phosphate isomerase: 122066139.
7. S-Methyl-5-thio-D-ribulose 1-phosphate <=> 2,3-Diketo-5-methylthiopentyl-1-phosphate. S-Methyl-5-thio-D-ribulose 1-phosphate <=> 2,3-Diketo-5-methylthiopentyl-1-phosphate + H2O (R07392, EC 4.2.1.109). Catalysed by methylthioribulose 1-phosphate dehydratase / enolase-phosphatase E1: 122089261, 122094345.
8. 2,3-Diketo-5-methylthiopentyl-1-phosphate <=> 2-Hydroxy-3-keto-5-methylthiopentenyl-1-phosphate. Reaction R07393. No gene is listed for this step.
9. 2-Hydroxy-3-keto-5-methylthiopentenyl-1-phosphate <=> 1,2-Dihydroxy-5-(methylthio)pent-1-en-3-one. Reaction R07394. No gene is listed for this step.
- Alternative to steps 8-9: 2,3-Diketo-5-methylthiopentyl-1-phosphate <=> 1,2-Dihydroxy-5-(methylthio)pent-1-en-3-one. 2,3-Diketo-5-methylthiopentyl-1-phosphate + H2O <=> 1,2-Dihydroxy-5-(methylthio)pent-1-en-3-one + Orthophosphate (R07395, EC 3.1.3.77). Catalysed by methylthioribulose 1-phosphate dehydratase / enolase-phosphatase E1: 122089261, 122094345.
10. 1,2-Dihydroxy-5-(methylthio)pent-1-en-3-one <=> 4-Methylthio-2-oxobutanoic acid. 1,2-Dihydroxy-5-(methylthio)pent-1-en-3-one + Oxygen <=> 4-Methylthio-2-oxobutanoic acid + Formate (R07364, EC 1.13.11.54). Catalysed by 1,2-dihydroxy-3-keto-5-methylthiopentene dioxygenase: 122073306, 122073885, 122091478, 122091479.
11. 4-Methylthio-2-oxobutanoic acid => L-Methionine. 4-Methylthio-2-oxobutanoic acid + L-Glutamate <=> L-Methionine + 2-Oxoglutarate (R07396, EC 2.6.1.5). Catalysed by tyrosine aminotransferase: 122080293, 122083545, 122084327. Alternatively: L-Glutamine + 4-Methylthio-2-oxobutanoic acid <=> 2-Oxoglutaramate + L-Methionine (R12507, EC 2.6.1.117). Catalysed by L-glutamine---4-(methylsulfanyl)-2-oxobutanoate aminotransferase: 122067517.

Heme biosynthesis, plants and bacteria, glutamate => heme (module M00121, complete in this genome)
1. L-Glutamate <=> L-Glutamyl-tRNA(Glu). tRNA(Glu) + L-Glutamate + ATP <=> L-Glutamyl-tRNA(Glu) + Diphosphate + AMP (R05578, EC 6.1.1.17). Catalysed by glutamyl-tRNA synthetase: 122069751, 122078144.
2. L-Glutamyl-tRNA(Glu) <=> (S)-4-Amino-5-oxopentanoate. L-Glutamyl-tRNA(Glu) + NADPH + H+ <=> (S)-4-Amino-5-oxopentanoate + tRNA(Glu) + NADP+ (R04109, EC 1.2.1.70). Catalysed by glutamyl-tRNA reductase: 122084600, 122088933.
3. (S)-4-Amino-5-oxopentanoate <=> 5-Aminolevulinate. 5-Aminolevulinate <=> (S)-4-Amino-5-oxopentanoate (R02272, EC 5.4.3.8). Catalysed by glutamate-1-semialdehyde 2,1-aminomutase: 122076643.
4. 5-Aminolevulinate <=> Porphobilinogen. 2 5-Aminolevulinate <=> Porphobilinogen + 2 H2O (R00036, EC 4.2.1.24). Catalysed by porphobilinogen synthase: 122067710.
5. Porphobilinogen <=> Hydroxymethylbilane. 4 Porphobilinogen + H2O <=> Hydroxymethylbilane + 4 Ammonia (R00084, EC 2.5.1.61). Catalysed by hydroxymethylbilane synthase: 122076881.
6. Hydroxymethylbilane <=> Uroporphyrinogen III. Hydroxymethylbilane <=> Uroporphyrinogen III + H2O (R03165, EC 4.2.1.75). Catalysed by uroporphyrinogen-III synthase: 122074560, 122078731.
7. Uroporphyrinogen III <=> Coproporphyrinogen III. Uroporphyrinogen III <=> Coproporphyrinogen III + 4 CO2 (R03197, EC 4.1.1.37). Catalysed by uroporphyrinogen decarboxylase: 122062138, 122065548, 122080662.
8. Coproporphyrinogen III <=> Protoporphyrinogen IX. Coproporphyrinogen III + Oxygen <=> Protoporphyrinogen IX + 2 CO2 + 2 H2O (R03220, EC 1.3.3.3). Catalysed by coproporphyrinogen III oxidase: 122058762, 122094173.
9. Protoporphyrinogen IX <=> Protoporphyrin. Protoporphyrinogen IX + 3 Oxygen <=> Protoporphyrin + 3 Hydrogen peroxide (R03222, EC 1.3.3.4). Catalysed by protoporphyrinogen/coproporphyrinogen III oxidase: 122058142, 122063711, 122074197.
10. Protoporphyrin <=> Heme. Protoporphyrin + Fe2+ <=> Heme + 2 H+ (R00310, EC 4.98.1.1). Catalysed by protoporphyrin/coproporphyrin ferrochelatase: 122073735, 122085494.

Riboflavin biosynthesis, plants and bacteria, GTP => riboflavin/FMN/FAD (module M00125, complete in this genome)
1. GTP <=> 2,5-Diamino-6-(5-phospho-D-ribosylamino)pyrimidin-4(3H)-one. GTP + 4 H2O <=> Formate + 2,5-Diamino-6-(5-phospho-D-ribosylamino)pyrimidin-4(3H)-one + 2 Orthophosphate (R00425, EC 3.5.4.25). Catalysed by 3,4-dihydroxy 2-butanone 4-phosphate synthase / GTP cyclohydrolase II: 122071889, 122081916, 122087628.
2. 2,5-Diamino-6-(5-phospho-D-ribosylamino)pyrimidin-4(3H)-one <=> 5-Amino-6-(5'-phosphoribosylamino)uracil. 2,5-Diamino-6-(5-phospho-D-ribosylamino)pyrimidin-4(3H)-one + H2O <=> 5-Amino-6-(5'-phosphoribosylamino)uracil + Ammonia (R03459, EC 3.5.4.26). Catalysed by diaminohydroxyphosphoribosylaminopyrimidine deaminase / 5-amino-6-(5-phosphoribosylamino)uracil reductase: 122078265, 122093800.
3. 5-Amino-6-(5'-phosphoribosylamino)uracil <=> 5-Amino-6-(5'-phospho-D-ribitylamino)uracil. 5-Amino-6-(5'-phospho-D-ribitylamino)uracil + NADP+ <=> 5-Amino-6-(5'-phosphoribosylamino)uracil + NADPH + H+ (R03458, EC 1.1.1.193). Catalysed by diaminohydroxyphosphoribosylaminopyrimidine deaminase / 5-amino-6-(5-phosphoribosylamino)uracil reductase: 122078265, 122093800.
4. 5-Amino-6-(5'-phospho-D-ribitylamino)uracil <=> 5-Amino-6-(1-D-ribitylamino)uracil. 5-Amino-6-(5'-phospho-D-ribitylamino)uracil + H2O <=> 5-Amino-6-(1-D-ribitylamino)uracil + Orthophosphate (R07280, EC 3.1.3.104). Catalysed by FMN hydrolase / 5-amino-6-(5-phospho-D-ribitylamino)uracil phosphatase: 122069291, 122069838; 5-amino-6-(5-phospho-D-ribitylamino)uracil phosphatase: 122065174, 122085806.
5. New starting compound: D-Ribulose 5-phosphate <=> L-3,4-Dihydroxybutan-2-one 4-phosphate. D-Ribulose 5-phosphate <=> L-3,4-Dihydroxybutan-2-one 4-phosphate + Formate (R07281, EC 4.1.99.12). Catalysed by 3,4-dihydroxy 2-butanone 4-phosphate synthase / GTP cyclohydrolase II: 122071889, 122081916, 122087628.
6. 5-Amino-6-(1-D-ribitylamino)uracil + L-3,4-Dihydroxybutan-2-one 4-phosphate <=> 6,7-Dimethyl-8-(D-ribityl)lumazine. 5-Amino-6-(1-D-ribitylamino)uracil + L-3,4-Dihydroxybutan-2-one 4-phosphate <=> 6,7-Dimethyl-8-(D-ribityl)lumazine + 2 H2O + Orthophosphate (R04457, EC 2.5.1.78). Catalysed by 6,7-dimethyl-8-ribityllumazine synthase: 122088828.
7. 6,7-Dimethyl-8-(D-ribityl)lumazine <=> Riboflavin. 2 6,7-Dimethyl-8-(D-ribityl)lumazine <=> Riboflavin + 5-Amino-6-(1-D-ribitylamino)uracil (R00066, EC 2.5.1.9). Catalysed by riboflavin synthase: 122094429.
8. Riboflavin <=> FMN. ATP + Riboflavin <=> ADP + FMN (R00549, EC 2.7.1.26). Catalysed by riboflavin kinase / FMN hydrolase: 122072039, 122078797.
9. FMN <=> FAD. ATP + FMN <=> Diphosphate + FAD (R00161, EC 2.7.7.2). Catalysed by FAD synthetase: 122070572.

Leucine degradation, leucine => acetoacetate + acetyl-CoA (module M00036, complete in this genome)
1. L-Leucine <=> 4-Methyl-2-oxopentanoate. L-Leucine + 2-Oxoglutarate <=> 4-Methyl-2-oxopentanoate + L-Glutamate (R01090, EC 2.6.1.42). Catalysed by branched-chain amino acid aminotransferase: 122065004, 122066127, 122071864, 122087601.
2. 4-Methyl-2-oxopentanoate + Enzyme N6-(lipoyl)lysine => [Dihydrolipoyllysine-residue (2-methylpropanoyl)transferase] S-(3-methylbutanoyl)dihydrolipoyllysine. 4-Methyl-2-oxopentanoate + Thiamin diphosphate <=> 3-Methyl-1-hydroxybutyl-ThPP + CO2 (R07601, EC 1.2.4.4). Catalysed by 2-oxoisovalerate dehydrogenase E1 component subunit alpha: 122062523, 122088446; 2-oxoisovalerate dehydrogenase E1 component subunit beta: 122088534. Then: 3-Methyl-1-hydroxybutyl-ThPP + Enzyme N6-(lipoyl)lysine <=> [Dihydrolipoyllysine-residue (2-methylpropanoyl)transferase] S-(3-methylbutanoyl)dihydrolipoyllysine + Thiamin diphosphate (R07602, EC 1.2.4.4). Catalysed by 2-oxoisovalerate dehydrogenase E1 component subunit alpha: 122062523, 122088446; 2-oxoisovalerate dehydrogenase E1 component subunit beta: 122088534.
3. [Dihydrolipoyllysine-residue (2-methylpropanoyl)transferase] S-(3-methylbutanoyl)dihydrolipoyllysine <=> 3-Methylbutanoyl-CoA + Enzyme N6-(dihydrolipoyl)lysine. 3-Methylbutanoyl-CoA + Enzyme N6-(dihydrolipoyl)lysine <=> CoA + [Dihydrolipoyllysine-residue (2-methylpropanoyl)transferase] S-(3-methylbutanoyl)dihydrolipoyllysine (R04097, EC 2.3.1.168). Catalysed by 2-oxoisovalerate dehydrogenase E2 component (dihydrolipoyl transacylase): 122057869, 122091729.
4. Enzyme N6-(dihydrolipoyl)lysine <=> Enzyme N6-(lipoyl)lysine. Enzyme N6-(dihydrolipoyl)lysine + NAD+ <=> Enzyme N6-(lipoyl)lysine + NADH + H+ (R07618, EC 1.8.1.4). Catalysed by dihydrolipoyl dehydrogenase: 122058121, 122063315, 122070667, 122091408.
5. From the product of step 3: 3-Methylbutanoyl-CoA <=> 3-Methylcrotonyl-CoA. 3-Methylbutanoyl-CoA + FAD <=> 3-Methylcrotonyl-CoA + FADH2 (R04095, EC 1.3.8.4, 1.3.8.7). Catalysed by acyl-CoA dehydrogenase: 122092023; isovaleryl-CoA dehydrogenase: 122082406.
6. 3-Methylcrotonyl-CoA <=> 3-Methylglutaconyl-CoA. ATP + 3-Methylcrotonyl-CoA + HCO3- <=> ADP + Orthophosphate + 3-Methylglutaconyl-CoA (R04138, EC 6.4.1.4). Catalysed by 3-methylcrotonyl-CoA carboxylase alpha subunit: 122069477; 3-methylcrotonyl-CoA carboxylase beta subunit: 122070795, 122089088.
7. 3-Methylglutaconyl-CoA <=> (S)-3-Hydroxy-3-methylglutaryl-CoA. (S)-3-Hydroxy-3-methylglutaryl-CoA <=> 3-Methylglutaconyl-CoA + H2O (R02085, EC 4.2.1.18). Catalysed by methylglutaconyl-CoA hydratase: 122063390, 122086970.
8. (S)-3-Hydroxy-3-methylglutaryl-CoA <=> Acetoacetate. (S)-3-Hydroxy-3-methylglutaryl-CoA <=> Acetyl-CoA + Acetoacetate (R01360, EC 4.1.3.4). Catalysed by hydroxymethylglutaryl-CoA lyase: 122057060, 122070243.

GPI-anchor biosynthesis, core oligosaccharide (module M00065, complete in this genome)
1. 1-Phosphatidyl-D-myo-inositol <=> (GlcNAc)1 (Ino-P)1. UDP-N-acetyl-D-glucosamine + 1-Phosphatidyl-D-myo-inositol <=> UDP + G00143 (R05916, EC 2.4.1.198). Catalysed by phosphatidylinositol N-acetylglucosaminyltransferase subunit A: 122061605; phosphatidylinositol N-acetylglucosaminyltransferase subunit H: 122090483; phosphatidylinositol N-acetylglucosaminyltransferase subunit C: 122086496; phosphatidylinositol N-acetylglucosaminyltransferase subunit Q: 122063559; phosphatidylinositol N-acetylglucosaminyltransferase subunit P: 122077725; dolichol phosphate-mannose biosynthesis regulatory protein: 122066958; phosphatidylinositol N-acetylglucosaminyltransferase subunit Y: 122078841.
2. (GlcNAc)1 (Ino-P)1 <=> (GlcN)1 (Ino-P)1. G00143 + H2O <=> G00144 + Acetate (R05917, EC 3.5.1.89). Catalysed by N-acetylglucosaminylphosphatidylinositol deacetylase: 122080774.
3. (GlcN)1 (Ino-P)1 <=> (GlcN)1 (Ino(acyl)-P)1. G00144 + Palmitoyl-CoA <=> G00145 + CoA (R05918, EC 2.3.-.-). Catalysed by glucosaminylphosphatidylinositol acyltransferase: 122082657.
4. (GlcN)1 (Ino(acyl)-P)1 <=> (GlcN)1 (Ino(acyl)-P)1 (Man)1. Dolichyl phosphate D-mannose + G00145 <=> Dolichyl phosphate + G00146 (R05919, EC 2.4.1.-). Catalysed by GPI mannosyltransferase 1 subunit M: 122059924; GPI mannosyltransferase 1 subunit X: 122082544.
5. (GlcN)1 (Ino(acyl)-P)1 (Man)1 <=> (GlcN)1 (Ino(acyl)-P)1 (Man)2. G00146 + Dolichyl phosphate D-mannose <=> G13128 + Dolichyl phosphate (R12350, EC 2.4.1.-). Catalysed by GPI mannosyltransferase 2: 122087921.
6. (GlcN)1 (Ino(acyl)-P)1 (Man)2 <=> (GlcN)1 (Ino(acyl)-P)1 (Man)2 (EtN)1 (P)1. G13128 + Phosphatidylethanolamine <=> G00148 + 1,2-Diacyl-sn-glycerol (R12351, EC 2.7.-.-). Catalysed by GPI ethanolamine phosphate transferase 1: 122077260.
7. (GlcN)1 (Ino(acyl)-P)1 (Man)2 (EtN)1 (P)1 <=> (GlcN)1 (Ino(acyl)-P)1 (Man)3 (EtN)1 (P)1. Dolichyl phosphate D-mannose + G00148 <=> Dolichyl phosphate + G00149 (R05922, EC 2.4.1.-). Catalysed by GPI mannosyltransferase 3: 122066910.
8. (GlcN)1 (Ino(acyl)-P)1 (Man)3 (EtN)1 (P)1 <=> (GlcN)1 (Ino(acyl)-P)1 (Man)3 (EtN)2 (P)2. Phosphatidylethanolamine + G00149 <=> 1,2-Diacyl-sn-glycerol + G13044 (R08107, EC 2.7.-.-). Catalysed by GPI ethanolamine phosphate transferase 2/3 subunit F: 122070952; GPI ethanolamine phosphate transferase 3 subunit O: 122094038.
9. (GlcN)1 (Ino(acyl)-P)1 (Man)3 (EtN)2 (P)2 <=> (GlcN)1 (Ino(acyl)-P)1 (Man)3 (EtN)3 (P)3. Phosphatidylethanolamine + G13044 <=> 1,2-Diacyl-sn-glycerol + G13152 (R12702, EC 2.7.-.-). Catalysed by GPI ethanolamine phosphate transferase 2/3 subunit F: 122070952; ethanolamine phosphate transferase 2 subunit G: 122083974.

Methionine biosynthesis, aspartate => homoserine => methionine (module M00017, complete in this genome)
1. L-Aspartate <=> 4-Phospho-L-aspartate. ATP + L-Aspartate <=> ADP + 4-Phospho-L-aspartate (R00480, EC 2.7.2.4). Catalysed by aspartate kinase: 122079537, 122080393; bifunctional aspartokinase / homoserine dehydrogenase 1: 122076938.
2. 4-Phospho-L-aspartate <=> L-Aspartate 4-semialdehyde. L-Aspartate 4-semialdehyde + Orthophosphate + NADP+ <=> 4-Phospho-L-aspartate + NADPH + H+ (R02291, EC 1.2.1.11). Catalysed by aspartate-semialdehyde dehydrogenase: 122077062, 122078422.
3. L-Aspartate 4-semialdehyde <=> L-Homoserine. L-Homoserine + NAD+ <=> L-Aspartate 4-semialdehyde + NADH + H+ (R01773, EC 1.1.1.3). Catalysed by bifunctional aspartokinase / homoserine dehydrogenase 1: 122076938. Alternatively: L-Homoserine + NADP+ <=> L-Aspartate 4-semialdehyde + NADPH + H+ (R01775, EC 1.1.1.3). Catalysed by bifunctional aspartokinase / homoserine dehydrogenase 1: 122076938.
4. L-Homoserine <=> O-Succinyl-L-homoserine. Reaction R01777. No gene is listed for this step.
5. O-Succinyl-L-homoserine <=> L-Cystathionine. O-Succinyl-L-homoserine + L-Cysteine <=> L-Cystathionine + Succinate (R03260, EC 2.5.1.48). Catalysed by cystathionine gamma-synthase: 122064687, 122076661.
6. From the product of step 3: L-Homoserine <=> O-Phospho-L-homoserine. ATP + L-Homoserine <=> ADP + O-Phospho-L-homoserine (R01771, EC 2.7.1.39). Catalysed by homoserine kinase: 122077165, 122077411.
7. O-Phospho-L-homoserine <=> L-Cystathionine. O-Phospho-L-homoserine + L-Cysteine <=> L-Cystathionine + Orthophosphate (R13363, EC 2.5.1.160). Catalysed by plant cystathionine gamma-synthase: 122064687, 122076661.
8. L-Cystathionine <=> L-Homocysteine. L-Cystathionine + H2O <=> L-Homocysteine + Ammonia + Pyruvate (R01286, EC 4.4.1.13). Catalysed by cysteine-S-conjugate beta-lyase: 122080917.
9. L-Homocysteine <=> L-Methionine. 5-Methyltetrahydropteroyltri-L-glutamate + L-Homocysteine <=> Tetrahydropteroyltri-L-glutamate + L-Methionine (R04405, EC 2.1.1.14). Catalysed by 5-methyltetrahydropteroyltriglutamate--homocysteine methyltransferase: 122070211, 122087023.

C5 isoprenoid biosynthesis, non-mevalonate pathway (module M00096, complete in this genome)
1. D-Glyceraldehyde 3-phosphate + Pyruvate <=> 1-Deoxy-D-xylulose 5-phosphate. Pyruvate + D-Glyceraldehyde 3-phosphate <=> 1-Deoxy-D-xylulose 5-phosphate + CO2 (R05636, EC 2.2.1.7). Catalysed by 1-deoxy-D-xylulose-5-phosphate synthase: 122071173, 122071826, 122076857, 122083061, 122083207, 122084462, 122090471, 122092478.
2. 1-Deoxy-D-xylulose 5-phosphate <=> 2-C-Methyl-D-erythritol 4-phosphate. 2-C-Methyl-D-erythritol 4-phosphate + NADP+ <=> 1-Deoxy-D-xylulose 5-phosphate + NADPH + H+ (R05688, EC 1.1.1.267). Catalysed by 1-deoxy-D-xylulose-5-phosphate reductoisomerase: 122080274.
3. 2-C-Methyl-D-erythritol 4-phosphate <=> 4-(Cytidine 5'-diphospho)-2-C-methyl-D-erythritol. 2-C-Methyl-D-erythritol 4-phosphate + CTP <=> 4-(Cytidine 5'-diphospho)-2-C-methyl-D-erythritol + Diphosphate (R05633, EC 2.7.7.60). Catalysed by 2-C-methyl-D-erythritol 4-phosphate cytidylyltransferase: 122071674.
4. 4-(Cytidine 5'-diphospho)-2-C-methyl-D-erythritol <=> 2-Phospho-4-(cytidine 5'-diphospho)-2-C-methyl-D-erythritol. 4-(Cytidine 5'-diphospho)-2-C-methyl-D-erythritol + ATP <=> 2-Phospho-4-(cytidine 5'-diphospho)-2-C-methyl-D-erythritol + ADP (R05634, EC 2.7.1.148). Catalysed by 4-diphosphocytidyl-2-C-methyl-D-erythritol kinase: 122069773.
5. 2-Phospho-4-(cytidine 5'-diphospho)-2-C-methyl-D-erythritol <=> 2-C-Methyl-D-erythritol 2,4-cyclodiphosphate. 2-Phospho-4-(cytidine 5'-diphospho)-2-C-methyl-D-erythritol <=> 2-C-Methyl-D-erythritol 2,4-cyclodiphosphate + CMP (R05637, EC 4.6.1.12). Catalysed by 2-C-methyl-D-erythritol 2,4-cyclodiphosphate synthase: 122061017, 122081046.
6. 2-C-Methyl-D-erythritol 2,4-cyclodiphosphate <=> 1-Hydroxy-2-methyl-2-butenyl 4-diphosphate. 2-C-Methyl-D-erythritol 2,4-cyclodiphosphate + 2 Reduced ferredoxin <=> 1-Hydroxy-2-methyl-2-butenyl 4-diphosphate + H2O + 2 Oxidized ferredoxin (R08689, EC 1.17.7.1). Catalysed by (E)-4-hydroxy-3-methylbut-2-enyl-diphosphate synthase: 122058395, 122085654. Alternatively: 1-Hydroxy-2-methyl-2-butenyl 4-diphosphate + H2O + Oxidized flavodoxin <=> 2-C-Methyl-D-erythritol 2,4-cyclodiphosphate + Reduced flavodoxin (R10859, EC 1.17.7.3). Catalysed by (E)-4-hydroxy-3-methylbut-2-enyl-diphosphate synthase: 122058395, 122085654.
7. 1-Hydroxy-2-methyl-2-butenyl 4-diphosphate <=> Isopentenyl diphosphate. 1-Hydroxy-2-methyl-2-butenyl 4-diphosphate + 2 Reduced ferredoxin + 2 H+ <=> Isopentenyl diphosphate + 2 Oxidized ferredoxin + H2O (R05884, EC 1.17.7.4). Catalysed by 4-hydroxy-3-methylbut-2-en-1-yl diphosphate reductase: 122059945, 122083396.
8. Isopentenyl diphosphate <=> Dimethylallyl diphosphate (R01123, EC 5.3.3.2). Catalysed by isopentenyl-diphosphate Delta-isomerase: 122077095.

Lysine biosynthesis, DAP aminotransferase pathway, aspartate => lysine (module M00527, complete in this genome)
1. L-Aspartate <=> 4-Phospho-L-aspartate. Reaction R00480 (122079537, 122080393, 122076938), as in step 1 of module M00017.
2. 4-Phospho-L-aspartate <=> L-Aspartate 4-semialdehyde. Reaction R02291 (122077062, 122078422), as in step 2 of module M00017.
3. L-Aspartate 4-semialdehyde <=> (2S,4S)-4-Hydroxy-2,3,4,5-tetrahydrodipicolinate. L-Aspartate 4-semialdehyde + Pyruvate <=> (2S,4S)-4-Hydroxy-2,3,4,5-tetrahydrodipicolinate + H2O (R10147, EC 4.3.3.7). Catalysed by 4-hydroxy-tetrahydrodipicolinate synthase: 122069661.
4. (2S,4S)-4-Hydroxy-2,3,4,5-tetrahydrodipicolinate <=> 2,3,4,5-Tetrahydrodipicolinate. 2,3,4,5-Tetrahydrodipicolinate + NAD+ + H2O <=> (2S,4S)-4-Hydroxy-2,3,4,5-tetrahydrodipicolinate + NADH + H+ (R04198, EC 1.17.1.8). Catalysed by 4-hydroxy-tetrahydrodipicolinate reductase: 122079496, 122093689. Alternatively: 2,3,4,5-Tetrahydrodipicolinate + NADP+ + H2O <=> (2S,4S)-4-Hydroxy-2,3,4,5-tetrahydrodipicolinate + NADPH + H+ (R04199, EC 1.17.1.8). Catalysed by 4-hydroxy-tetrahydrodipicolinate reductase: 122079496, 122093689.
5. 2,3,4,5-Tetrahydrodipicolinate <=> LL-2,6-Diaminoheptanedioate. LL-2,6-Diaminoheptanedioate + 2-Oxoglutarate <=> 2,3,4,5-Tetrahydrodipicolinate + L-Glutamate + H2O (R07613, EC 2.6.1.83). Catalysed by LL-diaminopimelate aminotransferase: 122067839, 122072967, 122079862.
6. LL-2,6-Diaminoheptanedioate <=> meso-2,6-Diaminoheptanedioate (R02735, EC 5.1.1.7). Catalysed by diaminopimelate epimerase: 122057961, 122091515.
7. meso-2,6-Diaminoheptanedioate <=> L-Lysine. meso-2,6-Diaminoheptanedioate <=> L-Lysine + CO2 (R00451, EC 4.1.1.20). Catalysed by diaminopimelate decarboxylase: 122063091, 122075119.

Deoxyribonucleotide biosynthesis, ADP/GDP/CDP/UDP => dATP/dGTP/dCTP/dUTP (module M00053, complete in this genome)
1. ADP <=> dADP. dADP + Thioredoxin disulfide + H2O <=> Thioredoxin + ADP (R02017, EC 1.17.4.1). Catalysed by ribonucleoside-diphosphate reductase subunit M1: 122072002, 122074597; ribonucleoside-diphosphate reductase subunit M2: 122057365, 122081210, 122093168.
2. dADP <=> dATP. ATP + dADP <=> ADP + dATP (R01137, EC 2.7.4.6). Catalysed by nucleoside-diphosphate kinase: 122060886, 122076020, 122081468.
3. New starting compound: GDP <=> dGDP. dGDP + Thioredoxin disulfide + H2O <=> GDP + Thioredoxin (R02019, EC 1.17.4.1). Catalysed by ribonucleoside-diphosphate reductase subunit M1: 122072002, 122074597; ribonucleoside-diphosphate reductase subunit M2: 122057365, 122081210, 122093168.
4. dGDP <=> dGTP. ATP + dGDP <=> ADP + dGTP (R01857, EC 2.7.4.6). Catalysed by nucleoside-diphosphate kinase: 122060886, 122076020, 122081468.
5. New starting compound: CDP <=> dCDP. dCDP + Thioredoxin disulfide + H2O <=> Thioredoxin + CDP (R02024, EC 1.17.4.1). Catalysed by ribonucleoside-diphosphate reductase subunit M1: 122072002, 122074597; ribonucleoside-diphosphate reductase subunit M2: 122057365, 122081210, 122093168.
6. dCDP <=> dCTP. ATP + dCDP <=> ADP + dCTP (R02326, EC 2.7.4.6). Catalysed by nucleoside-diphosphate kinase: 122060886, 122076020, 122081468.
7. New starting compound: UDP <=> dUDP. dUDP + Thioredoxin disulfide + H2O <=> Thioredoxin + UDP (R02018, EC 1.17.4.1). Catalysed by ribonucleoside-diphosphate reductase subunit M1: 122072002, 122074597; ribonucleoside-diphosphate reductase subunit M2: 122057365, 122081210, 122093168.
8. dUDP <=> dUTP. ATP + dUDP <=> ADP + dUTP (R02331, EC 2.7.4.6). Catalysed by nucleoside-diphosphate kinase: 122060886, 122076020, 122081468.

Citrate cycle, first carbon oxidation, oxaloacetate => 2-oxoglutarate (module M00010, complete in this genome)
1. Oxaloacetate + Acetyl-CoA <=> Citrate. Citrate + CoA <=> Acetyl-CoA + H2O + Oxaloacetate (R00351, EC 2.3.3.1). Catalysed by citrate synthase: 122061916, 122069699.
2. Citrate <=> Isocitrate. Citrate <=> cis-Aconitate + H2O (R01325, EC 4.2.1.3). Catalysed by aconitate hydratase: 122080902, 122088916, 122094119. Then: Isocitrate <=> cis-Aconitate + H2O (R01900, EC 4.2.1.3). Catalysed by aconitate hydratase: 122080902, 122088916, 122094119. Alternatively: Citrate <=> Isocitrate (R01324, EC 4.2.1.3). Catalysed by aconitate hydratase: 122080902, 122088916, 122094119.
3. Isocitrate <=> 2-Oxoglutarate. Isocitrate + NADP+ <=> Oxalosuccinate + NADPH + H+ (R01899, EC 1.1.1.42). Catalysed by isocitrate dehydrogenase: 122080027, 122089123. Then: Oxalosuccinate <=> 2-Oxoglutarate + CO2 (R00268, EC 1.1.1.42). Catalysed by isocitrate dehydrogenase: 122080027, 122089123. Alternatively: Isocitrate + NADP+ <=> 2-Oxoglutarate + CO2 + NADPH + H+ (R00267, EC 1.1.1.42). Catalysed by isocitrate dehydrogenase: 122080027, 122089123. Alternatively: Isocitrate + NAD+ <=> 2-Oxoglutarate + CO2 + NADH + H+ (R00709, EC 1.1.1.41). Catalysed by isocitrate dehydrogenase (NAD+): 122062451, 122087641, 122089084, 122094688.

Ascorbate biosynthesis, plants, fructose-6P => ascorbate (module M00114, complete in this genome)
1. D-Fructose 6-phosphate <=> D-Mannose 6-phosphate. D-Mannose 6-phosphate <=> D-Fructose 6-phosphate (R00772, EC 5.3.1.8). Catalysed by mannose-6-phosphate isomerase: 122058633, 122072774, 122088536.
2. D-Mannose 6-phosphate <=> D-Mannose 1-phosphate (R01818, EC 5.4.2.8). Catalysed by phosphomannomutase: 122062054, 122087701.
3. D-Mannose 1-phosphate <=> GDP-mannose. GTP + D-Mannose 1-phosphate <=> Diphosphate + GDP-mannose (R00885, EC 2.7.7.13). Catalysed by mannose-1-phosphate guanylyltransferase: 122057042, 122061534, 122076471, 122078296, 122086577.
4. GDP-mannose <=> GDP-L-galactose (R00889, EC 5.1.3.18). Catalysed by GDP-D-mannose 3', 5'-epimerase: 122090027, 122092035.
5. GDP-L-galactose <=> beta-L-Galactose 1-phosphate. GDP-L-galactose + D-Mannose 1-phosphate <=> beta-L-Galactose 1-phosphate + GDP-mannose (R07678, EC 2.7.7.69). Catalysed by GDP-L-galactose phosphorylase: 122065714, 122079919, 122080169.
6. beta-L-Galactose 1-phosphate <=> L-Galactose. beta-L-Galactose 1-phosphate + H2O <=> L-Galactose + Orthophosphate (R07674, EC 3.1.3.93). Catalysed by inositol-phosphate phosphatase / L-galactose 1-phosphate phosphatase: 122093141; inositol-phosphate phosphatase / L-galactose 1-phosphate phosphatase / histidinol-phosphatase: 122072599, 122091979.
7. L-Galactose <=> L-Galactono-1,4-lactone. L-Galactose + NAD+ <=> L-Galactono-1,4-lactone + NADH + H+ (R07675, EC 1.1.1.316). Catalysed by L-galactose dehydrogenase: 122083448.
